Lactobacillus paucivorans strain DSM 22467 (Tjmoutinho/Lactobacillus): Fatty acid biosynthesis
Organism: Levilactobacillus paucivorans
18 reactions and 4 genes.
The model file names no subsystems; reactions are grouped by the subsystem or pathway that their identifiers have in BiGG, VMH, KEGG or MetaCyc, so a group may be only a fragment of its pathway.

- NADH + 2 H+ + (2E)-Dodecenoyl-[acp] → NAD + Dodecanoyl-ACP in the cytosol. Dodecanoyl-[acyl-carrier protein]:malonyl-CoA C-acyltransferase(decarboxylating, oxoacyl- and enoyl-reducing) (EC 1.3.1.9, 2.3.1.86), encoded by 616990_._3_._peg_._2138.
- Dodecanoyl-ACP + Malonyl-acyl-carrierprotein- → CO2 + 3-oxotetradecanoyl-acp + ACP in the cytosol. dodecanoyl-[acyl-carrier-protein]:malonyl-[acyl-carrier-protein] C-acyltransferase (decarboxylating) (EC 2.3.1.179, 2.3.1.180, 2.3.1.41), encoded by 616990_._3_._peg_._2128 and 616990_._3_._peg_._2132.
- CoA + H+ + hexadecanoyl-acp ⇌ Palmitoyl-CoA + ACP in the cytosol. [Acyl-carrier-protein] acetyltransferase, encoded by 616990_._3_._peg_._2130.
- H+ + Malonyl-CoA + ACP ⇌ CoA + Malonyl-acyl-carrierprotein- in the cytosol. Malonyl-CoA:[acyl-carrier-protein] S-malonyltransferase (EC 2.3.1.39, 2.3.1.85, 2.3.1.86), encoded by 616990_._3_._peg_._2130.
- Butyryl-ACP + Malonyl-acyl-carrierprotein- → CO2 + 3-Oxohexanoyl-[acp] + ACP in the cytosol. butyryl-[acyl-carrier protein]:malonyl-[acyl-carrier-protein] C-acyltransferase (decarboxylating) (EC 2.3.1.179, 2.3.1.180, 2.3.1.41), encoded by 616990_._3_._peg_._2128 and 616990_._3_._peg_._2132.
- Acetyl-CoA + ACP ⇌ CoA + Acetyl-ACP in the cytosol. acetyl-CoA:[acyl-carrier-protein] S-acetyltransferase (EC 2.3.1.179, 2.3.1.180, 2.3.1.38), encoded by 616990_._3_._peg_._2128 and 616990_._3_._peg_._2132.
- Malonyl-acyl-carrierprotein- + Acetyl-ACP → CO2 + Acetoacetyl-ACP + ACP in the cytosol. Acyl-[acyl-carrier-protein]:malonyl-[acyl-carrier-protein] C-acyltransferase (decarboxylating) (EC 2.3.1.179, 2.3.1.180, 2.3.1.41), encoded by 616990_._3_._peg_._2128 and 616990_._3_._peg_._2132.
- H+ + Hexanoyl-ACP + Malonyl-acyl-carrierprotein- → CO2 + 3-oxooctanoyl-acp + ACP in the cytosol. hexanoyl-[acyl-carrier protein]:malonyl-[acyl-carrier-protein] C-acyltransferase (decarboxylating) (EC 2.3.1.179, 2.3.1.180, 2.3.1.41), encoded by 616990_._3_._peg_._2128 and 616990_._3_._peg_._2132.
- Decanoyl-ACP + Malonyl-acyl-carrierprotein- → CO2 + 3-oxododecanoyl-acp + ACP in the cytosol. Decanoyl-[acyl-carrier protein]:malonyl-[acyl-carrier-protein] C-acyltransferase (decarboxylating) (EC 2.3.1.179, 2.3.1.180, 2.3.1.41), encoded by 616990_._3_._peg_._2128 and 616990_._3_._peg_._2132.
- Myristoyl-ACP + Malonyl-acyl-carrierprotein- → CO2 + 3-oxohexadecanoyl-acp + ACP in the cytosol. Tetradecanoyl-[acyl-carrier protein]:malonyl-[acyl-carrier-protein] C-acyltransferase (decarboxylating) (EC 2.3.1.179, 2.3.1.180, 2.3.1.41), encoded by 616990_._3_._peg_._2128 and 616990_._3_._peg_._2132.
- Octanoyl-ACP + Malonyl-acyl-carrierprotein- → CO2 + 3-oxodecanoyl-acp + ACP in the cytosol. Octanoyl-[acyl-carrier protein]:malonyl-[acyl-carrier-protein] C-acyltransferase (decarboxylating) (EC 2.3.1.179, 2.3.1.180, 2.3.1.41), encoded by 616990_._3_._peg_._2128 and 616990_._3_._peg_._2132.
- NADH + 2 H+ + (2E)-Decenoyl-[acp] → NAD + Decanoyl-ACP in the cytosol. Decanoyl-[acyl-carrier protein]:malonyl-CoA C-acyltransferase(decarboxylating, oxoacyl- and enoyl-reducing) (EC 1.3.1.9, 2.3.1.86), encoded by 616990_._3_._peg_._2138.
- NADH + 2 H+ + But-2-enoyl-[acyl-carrier protein] → NAD + Butyryl-ACP in the cytosol. Butyryl-[acyl-carrier protein]:malonyl-CoA C-acyltransferase(decarboxylating, oxoacyl- and enoyl-reducing) (EC 1.3.1.9, 2.3.1.86), encoded by 616990_._3_._peg_._2138.
- NADH + H+ + (2E)-Octadecenoyl-[acp] ⇌ NAD + Stearoyl-[acyl-carrier protein] in the cytosol. rxn07579 (EC 1.3.1.-, 1.3.1.9), encoded by 616990_._3_._peg_._2138.
- NADH + H+ + (2E)-Octenoyl-[acp] → NAD + Octanoyl-ACP in the cytosol. Octanoyl-[acyl-carrier protein]:malonyl-CoA C-acyltransferase(decarboxylating, oxoacyl- and enoyl-reducing) (EC 1.3.1.9, 2.3.1.86), encoded by 616990_._3_._peg_._2138.
- NADH + H+ + (2E)-Hexadecenoyl-[acp] → NAD + hexadecanoyl-acp in the cytosol. Hexadecanoyl-[acyl-carrier protein]:malonyl-CoA C-acyltransferase(decarboxylating, oxoacyl- and enoyl-reducing) (EC 1.3.1.9, 2.3.1.86), encoded by 616990_._3_._peg_._2138.
- NADH + 2 H+ + (2E)-Tetradecenoyl-[acp] → NAD + Myristoyl-ACP in the cytosol. Tetradecanoyl-[acyl-carrier protein]:malonyl-CoA C-acyltransferase(decarboxylating, oxoacyl- and enoyl-reducing) (EC 1.3.1.9, 2.3.1.86), encoded by 616990_._3_._peg_._2138.
- NADH + H+ + (2E)-Hexenoyl-[acp] → NAD + Hexanoyl-ACP in the cytosol. Hexanoyl-[acyl-carrier protein]:malonyl-CoA C-acyltransferase(decarboxylating, oxoacyl- and enoyl-reducing) (EC 1.3.1.9, 2.3.1.86), encoded by 616990_._3_._peg_._2138.